lane121s003965_shovill (franciscozorrilla/soil_auxo): Folate Metabolism
Organism: an organism or community that the file does not name
10 reactions and 11 genes.
The model file names no subsystems; reactions are grouped by the subsystem or pathway that their identifiers have in BiGG, VMH, KEGG or MetaCyc, so a group may be only a fragment of its pathway.

reaction | equation | compartment | EC | gene rule | PMID
Alkaline phosphatase  Dihydroneopterin | 2-Amino-4-hydroxy-6-(erythro-1,2,3-trihydroxypropyl)dihydropteridine triphosphate + 3 H2O -> Dihydroneopterin + 2 H+ + 3 Phosphate | cytosol | 3.1.3.1 | contig00002_170 or contig00015_75 | -
Folate reductase | Folate + Nicotinamide adenine dinucleotide phosphate - reduced + H+ -> 7,8-Dihydrofolate + Nicotinamide adenine dinucleotide phosphate | cytosol | 1.5.1.3 | contig00001_999 | -
Formate-tetrahydrofolate ligase | ATP + Formate + 5,6,7,8-Tetrahydrofolate -> 10-Formyltetrahydrofolate + ADP + Phosphate | cytosol | 6.3.4.3 | contig00023_28 | -
Methenyltetrahydrofolate cyclohydrolase | H2O + 5,10-Methenyltetrahydrofolate <-> 10-Formyltetrahydrofolate + H+ | cytosol | 1.5.1.15, 3.5.4.9 | contig00002_13 | -
Glycolaldehyde dehydrogenase | Glycolaldehyde + H2O + Nicotinamide adenine dinucleotide -> Glycolate + 2 H+ + Nicotinamide adenine dinucleotide - reduced | cytosol | 1.2.1.21 | contig00007_149 | -
Glycine Cleavage System | Glycine + Nicotinamide adenine dinucleotide + 5,6,7,8-Tetrahydrofolate -> CO2 + 5,10-Methylenetetrahydrofolate + Nicotinamide adenine dinucleotide - reduced + Ammonium | cytosol | 1.4.4.2, 1.8.1.4, 2.1.2.10 | contig00002_57 and contig00002_59 | -
Methylenetetrahydrofolate dehydrogenase (NADP) | 5,10-Methylenetetrahydrofolate + Nicotinamide adenine dinucleotide phosphate <-> 5,10-Methenyltetrahydrofolate + Nicotinamide adenine dinucleotide phosphate - reduced | cytosol | 1.5.1.5 | contig00002_13 | -
5 10 methylenetetrahydrofolatereductase  NADPH | 2 H+ + 5,10-Methylenetetrahydrofolate + Nicotinamide adenine dinucleotide phosphate - reduced -> 5-Methyltetrahydrofolate + Nicotinamide adenine dinucleotide phosphate | cytosol | 1.5.1.20 | contig00002_86 | -
2-amino-4-hydroxy-6-hydroxymethyldihydropteridine diphosphokinase | 2 Amino 4 hydroxy 6 hydroxymethyl 7 8 dihydropteridine + ATP -> 2 Amino 4 hydroxy 6 hydroxymethyl 7 8 dihydropteridine diphosphate + AMP + H+ | cytosol | - | contig00025_4 | -
Dihydropteroate synthase | 2 Amino 4 hydroxy 6 hydroxymethyl 7 8 dihydropteridine diphosphate + 4-Aminobenzoate -> Dihydropteroate + Diphosphate | cytosol | 2.5.1.15 | contig00025_6 | -